A KEGG organism pathway
Organism: Phaethon lepturus (White-tailed tropicbird) (Eukaryotes > Animals > Birds > other Neoaves) (part 2 of 2)
Projected from a reference pathway through KEGG orthologs, so not all of it need apply to this organism.

Further reactions:
- Phosphatidate <=> 1-Acyl-sn-glycerol 3-phosphate. Phosphatidate + CoA <=> 1-Acyl-sn-glycerol 3-phosphate + Acyl-CoA (R02241, EC 2.3.1.51). Catalysed by lysophosphatidate acyltransferase: 104626881, AGPAT1 (104628113), AGPAT2 (104628120); lysocardiolipin and lysophospholipid acyltransferase: LCLAT1 (104619171); lysophospholipid acyltransferase 1/2: MBOAT1 (104618853); lysophosphatidic acid acyltransferase / lysophosphatidylinositol acyltransferase: AGPAT3 (104614988), 104623548.
- 1,2-Diacyl-sn-glycerol <=> Phosphatidate. ATP + 1,2-Diacyl-sn-glycerol <=> ADP + Phosphatidate (R02240, EC 2.7.1.107). Catalysed by diacylglycerol kinase (ATP): 104616560, DGKE (104618919), 104619765, DGKD (104620445), DGKQ (104626793), DGKK (104627885).
- Links Triacylglycerol and 1,2-Diacyl-sn-glycerol. Triacylglycerol + CoA <=> 1,2-Diacyl-sn-glycerol + Acyl-CoA (R02251, EC 2.3.1.20). Catalysed by diacylglycerol O-acyltransferase 2: DGAT2 (104623782).
- Phosphatidylcholine <=> (9Z,12Z,15Z)-Octadecatrienoic acid. Phosphatidylcholine + H2O <=> 1-Acyl-sn-glycero-3-phosphocholine + (9Z,12Z,15Z)-Octadecatrienoic acid (R07859, EC 3.1.1.4). Catalysed by secretory phospholipase A2: PLA2G12A (104613801), PLA2G10 (104615544), PLA2G12B (104619822), 104620655, 104621684, 104621685, 104621688, PLA2G1B (104627326); cytosolic phospholipase A2: PLA2G4A (104617436), 104620980, 104620981, 104620982, PLA2G4F (104620983), PLA2G4B (104621275), 104623771, 104623772, 104625099, 104625100; calcium-independent phospholipase A2: PLA2G6 (104621375).
- Phosphatidylethanolamine <=> 1,2-Diacyl-sn-glycerol. Phosphatidylethanolamine + H2O <=> 1,2-Diacyl-sn-glycerol + Ethanolamine phosphate (R02052, EC 3.1.4.62). Catalysed by sphingomyelin synthase / ceramide phosphoethanolamine synthase / phosphatidylethanolamine phospholipase C: SGMS2 (104615357), SGMS1 (104623953); ceramide phosphoethanolamine synthase / phosphatidylethanolamine phospholipase C: SAMD8 (104625216).
- Phosphatidylethanolamine <=> Phosphatidyl-N-methylethanolamine. S-Adenosyl-L-methionine + Phosphatidylethanolamine <=> S-Adenosyl-L-homocysteine + Phosphatidyl-N-methylethanolamine (R02056, EC 2.1.1.17). Catalysed by phosphatidylethanolamine/phosphatidyl-N-methylethanolamine N-methyltransferase: PEMT (104625888).
- Phosphatidyl-N-methylethanolamine <=> Phosphatidyl-N-dimethylethanolamine. S-Adenosyl-L-methionine + Phosphatidyl-N-methylethanolamine <=> S-Adenosyl-L-homocysteine + Phosphatidyl-N-dimethylethanolamine (R03424, EC 2.1.1.71). Catalysed by phosphatidylethanolamine/phosphatidyl-N-methylethanolamine N-methyltransferase: PEMT.
- Phosphatidyl-N-dimethylethanolamine <=> Phosphatidylcholine. S-Adenosyl-L-methionine + Phosphatidyl-N-dimethylethanolamine <=> S-Adenosyl-L-homocysteine + Phosphatidylcholine (R01320, EC 2.1.1.71). Catalysed by phosphatidylethanolamine/phosphatidyl-N-methylethanolamine N-methyltransferase: PEMT.
- Phosphatidylethanolamine <=> 1,2-Diacyl-sn-glycerol. CDP-ethanolamine + 1,2-Diacyl-sn-glycerol <=> CMP + Phosphatidylethanolamine (R02057, EC 2.7.8.1). Catalysed by ethanolaminephosphotransferase: SELENOI (104618989), 104622322; choline/ethanolamine phosphotransferase: CEPT1 (104614863).
- Phosphatidylserine <=> Phosphatidylethanolamine. Phosphatidylethanolamine + L-Serine <=> Phosphatidylserine + Ethanolamine (R07376, EC 2.7.8.29). Catalysed by phosphatidylserine synthase 2: PTDSS2 (104618264).
- ADP <=> ATP. ATP + NDP <=> ADP + Nucleoside triphosphate (R00331, EC 2.7.4.6). Catalysed by nucleoside-diphosphate kinase: NME3 (104620858), NME6 (104621049), 104624440, NME7 (104624761), 104628359; adenylate/nucleoside-diphosphate kinase: 104617895.
- L-Ornithine <=> L-Glutamate 5-semialdehyde. L-Ornithine + 2-Oxoglutarate <=> L-Glutamate 5-semialdehyde + L-Glutamate (R00667, EC 2.6.1.13). Catalysed by ornithine--oxo-acid transaminase: OAT (104628340).
- L-Glutamate 5-semialdehyde <=> L-Glutamyl 5-phosphate. L-Glutamate 5-semialdehyde + Orthophosphate + NADP+ <=> L-Glutamyl 5-phosphate + NADPH + H+ (R03313, EC 1.2.1.41). Catalysed by delta-1-pyrroline-5-carboxylate synthetase: ALDH18A1.
- L-Ornithine <=> Putrescine. L-Ornithine <=> Putrescine + CO2 (R00670, EC 4.1.1.17). Catalysed by ornithine decarboxylase: ODC1 (104621068).
- N-Methylputrescine <=> 1-Methylpyrrolinium. N-Methylputrescine + Oxygen + H+ <=> 1-Methylpyrrolinium + Hydrogen peroxide + Ammonia (R04027, EC 1.4.3.21). Catalysed by primary-amine oxidase: 104626184, 104626185.
- S-Adenosylmethioninamine + Putrescine <=> Spermidine. S-Adenosylmethioninamine + Putrescine <=> 5'-Methylthioadenosine + Spermidine (R01920, EC 2.5.1.16). Catalysed by spermidine synthase: SRM (104624855).
- sn-Glycerol 3-phosphate <=> Glycerone phosphate. sn-Glycerol 3-phosphate + NAD+ <=> Glycerone phosphate + NADH + H+ (R00842, EC 1.1.1.8). Catalysed by glycerol-3-phosphate dehydrogenase (NAD+): GPD1L (104614785), 104614804, 104617259.
- sn-Glycerol 3-phosphate <=> Glycerone phosphate. sn-Glycerol 3-phosphate + FAD <=> Glycerone phosphate + FADH2 (R00848, EC 1.1.5.3). Catalysed by glycerol-3-phosphate dehydrogenase: GPD2 (104624271).
- sn-Glycerol 3-phosphate <=> 1-Acyl-sn-glycerol 3-phosphate. sn-Glycerol 3-phosphate + Acyl-CoA <=> 1-Acyl-sn-glycerol 3-phosphate + CoA (R00851, EC 2.3.1.15). Catalysed by glycerol-3-phosphate O-acyltransferase 1/2: GPAT2 (104619926), GPAM (104627795); glycerol-3-phosphate O-acyltransferase 3/4: 104616027, GPAT3 (104618390), GPAT4 (104619627).
- D-Ribulose 5-phosphate <=> D-Xylulose 5-phosphate (R01529, EC 5.1.3.1). Catalysed by ribulose-phosphate 3-epimerase: RPE (104626672).
- 4-Hydroxy-3-polyprenylbenzoate <=> 3,4-Dihydroxy-5-polyprenylbenzoate. 4-Hydroxy-3-polyprenylbenzoate + 2 Reduced [2Fe-2S] ferredoxin + Oxygen + 2 H+ <=> 3,4-Dihydroxy-5-polyprenylbenzoate + 2 Oxidized [2Fe-2S] ferredoxin + H2O (R08770, EC 1.14.15.45). Catalysed by 4-hydroxy-3-polyprenylbenzoate 5-hydroxylase / 2-methoxy-6-polyprenylphenol 4-hydroxylase: COQ6 (104617920).
- 3,4-Dihydroxy-5-polyprenylbenzoate <=> 3-Methoxy-4-hydroxy-5-polyprenylbenzoate. 3,4-Dihydroxy-5-polyprenylbenzoate + S-Adenosyl-L-methionine <=> 3-Methoxy-4-hydroxy-5-polyprenylbenzoate + S-Adenosyl-L-homocysteine (R08771, EC 2.1.1.114). Catalysed by polyprenyldihydroxybenzoate methyltransferase / 3-demethylubiquinol 3-O-methyltransferase: COQ3 (104615307).
- 3-Methoxy-4-hydroxy-5-polyprenylbenzoate <=> 2-Polyprenyl-6-methoxyphenol. 3-Methoxy-4-hydroxy-5-polyprenylbenzoate <=> 2-Polyprenyl-6-methoxyphenol + CO2 (R08772, EC 4.1.1.130). Catalysed by 4-hydroxy-3-methoxy-5-polyprenylbenzoate decarboxylase: COQ4 (104613761).
- 2-Polyprenyl-6-methoxyphenol <=> 2-Polyprenyl-6-methoxy-1,4-benzoquinone. 2-Polyprenyl-6-methoxyphenol + Oxygen <=> 2-Polyprenyl-6-methoxy-1,4-benzoquinone + H2O (R08773, EC 1.14.13.-). Catalysed by 4-hydroxy-3-polyprenylbenzoate 5-hydroxylase / 2-methoxy-6-polyprenylphenol 4-hydroxylase: COQ6.
- 2-Polyprenyl-6-methoxy-1,4-benzoquinone <=> 2-Polyprenyl-3-methyl-6-methoxy-1,4-benzoquinone. 2-Polyprenyl-6-methoxy-1,4-benzoquinone + S-Adenosyl-L-methionine <=> 2-Polyprenyl-3-methyl-6-methoxy-1,4-benzoquinone + S-Adenosyl-L-homocysteine (R08774). Catalysed by 2-methoxy-6-polyprenyl-1,4-benzoquinol methylase: COQ5.
- 2-Polyprenyl-3-methyl-6-methoxy-1,4-benzoquinone <=> 2-Polyprenyl-3-methyl-5-hydroxy-6-methoxy-1,4-benzoquinone. 2-Polyprenyl-3-methyl-6-methoxy-1,4-benzoquinone + Reduced acceptor + Oxygen <=> 2-Polyprenyl-3-methyl-5-hydroxy-6-methoxy-1,4-benzoquinone + Acceptor + H2O (R08775, EC 1.14.13.-). Catalysed by 3-demethoxyubiquinol 3-hydroxylase: COQ7.
- 2-Polyprenyl-3-methyl-5-hydroxy-6-methoxy-1,4-benzoquinone <=> Ubiquinone. 2-Polyprenyl-3-methyl-5-hydroxy-6-methoxy-1,4-benzoquinone + S-Adenosyl-L-methionine <=> Ubiquinone + S-Adenosyl-L-homocysteine (R08781, EC 2.1.1.64). Catalysed by polyprenyldihydroxybenzoate methyltransferase / 3-demethylubiquinol 3-O-methyltransferase: COQ3.
- 2-Polyprenyl-3-methyl-6-methoxy-1,4-benzoquinone <=> 2-Polyprenyl-3-methyl-5-hydroxy-6-methoxy-1,4-benzoquinone. 2-Polyprenyl-3-methyl-6-methoxy-1,4-benzoquinone + NADH + Oxygen <=> 2-Polyprenyl-3-methyl-5-hydroxy-6-methoxy-1,4-benzoquinone + NAD+ + H2O (R13408, EC 1.14.13.253). Catalysed by 3-demethoxyubiquinone 3-hydroxylase (NADH): COQ7.
- D-Fructose 6-phosphate <=> D-Fructose 1,6-bisphosphate. ATP + D-Fructose 6-phosphate <=> ADP + D-Fructose 1,6-bisphosphate (R00756, EC 2.7.1.11). Catalysed by 6-phosphofructokinase 1: PFKP (104618059).
- D-Fructose 1,6-bisphosphate <=> Glycerone phosphate + D-Glyceraldehyde 3-phosphate (R01068, EC 4.1.2.13). Catalysed by fructose-bisphosphate aldolase, class I: 104621724, ALDOB (104628354).
- D-Glyceraldehyde 3-phosphate <=> Glycerone phosphate (R01015, EC 5.3.1.1). Catalysed by triosephosphate isomerase (TIM): TPI1 (104618977).
- D-Glyceraldehyde 3-phosphate <=> 3-Phospho-D-glyceroyl phosphate. D-Glyceraldehyde 3-phosphate + Orthophosphate + NAD+ <=> 3-Phospho-D-glyceroyl phosphate + NADH + H+ (R01061, EC 1.2.1.12). Catalysed by glyceraldehyde 3-phosphate dehydrogenase (phosphorylating): GAPDH (104628802).
- D-Glyceraldehyde 3-phosphate + D-Fructose 6-phosphate <=> D-Erythrose 4-phosphate + D-Xylulose 5-phosphate. D-Fructose 6-phosphate + D-Glyceraldehyde 3-phosphate <=> D-Erythrose 4-phosphate + D-Xylulose 5-phosphate (R01067, EC 2.2.1.1). Catalysed by transketolase: 104616552.
- D-Glyceraldehyde 3-phosphate + Sedoheptulose 7-phosphate <=> D-Xylulose 5-phosphate + D-Ribose 5-phosphate. Sedoheptulose 7-phosphate + D-Glyceraldehyde 3-phosphate <=> D-Ribose 5-phosphate + D-Xylulose 5-phosphate (R01641, EC 2.2.1.1). Catalysed by transketolase: 104616552.
- D-Ribose 5-phosphate <=> 5-Phospho-alpha-D-ribose 1-diphosphate. ATP + D-Ribose 5-phosphate <=> AMP + 5-Phospho-alpha-D-ribose 1-diphosphate (R01049, EC 2.7.6.1). Catalysed by ribose-phosphate pyrophosphokinase: 104615568, 104624059.
- D-Ribose 5-phosphate <=> D-Ribulose 5-phosphate (R01056, EC 5.3.1.6). Catalysed by ribose 5-phosphate isomerase A: RPIA (104621424).
- D-Glyceraldehyde 3-phosphate + Sedoheptulose 7-phosphate <=> D-Erythrose 4-phosphate + D-Fructose 6-phosphate. Sedoheptulose 7-phosphate + D-Glyceraldehyde 3-phosphate <=> D-Erythrose 4-phosphate + D-Fructose 6-phosphate (R08575, EC 2.2.1.2). Catalysed by transaldolase: TALDO1 (104624374).
- D-Fructose 6-phosphate <=> D-Fructose 1,6-bisphosphate. D-Fructose 1,6-bisphosphate + H2O <=> D-Fructose 6-phosphate + Orthophosphate (R00762, EC 3.1.3.11). Catalysed by fructose-1,6-bisphosphatase I: 104622679, 104628175.
- L-2-Aminoadipate <=> 2-Oxoadipate. L-2-Aminoadipate + 2-Oxoglutarate <=> 2-Oxoadipate + L-Glutamate (R01939, EC 2.6.1.39). Catalysed by kynurenine/2-aminoadipate aminotransferase: AADAT (104623873).
- 2-Oxoadipate <=> Glutaryl-CoA. 2-Oxoadipate + CoA + NAD+ <=> Glutaryl-CoA + CO2 + NADH + H+ (R01933, EC 1.2.1.-). Catalysed by dihydrolipoyl dehydrogenase: DLD; 2-oxoglutarate dehydrogenase E2 component (dihydrolipoamide succinyltransferase): DLST; 2-oxoadipate dehydrogenase E1 component: DHTKD1 (104621912).
- L-2-Aminoadipate 6-semialdehyde <=> N6-(L-1,3-Dicarboxypropyl)-L-lysine. N6-(L-1,3-Dicarboxypropyl)-L-lysine + NAD+ + H2O <=> L-Glutamate + L-2-Aminoadipate 6-semialdehyde + NADH + H+ (R02313, EC 1.5.1.9). Catalysed by alpha-aminoadipic semialdehyde synthase: AASS (104613552).
- N6-(L-1,3-Dicarboxypropyl)-L-lysine <=> L-Lysine. N6-(L-1,3-Dicarboxypropyl)-L-lysine + NADP+ + H2O <=> L-Lysine + 2-Oxoglutarate + NADPH + H+ (R00716, EC 1.5.1.8). Catalysed by alpha-aminoadipic semialdehyde synthase: AASS.
- S-Adenosyl-L-methionine <=> S-Adenosylmethioninamine. S-Adenosyl-L-methionine + H+ <=> S-Adenosylmethioninamine + CO2 (R00178, EC 4.1.1.50). Catalysed by S-adenosylmethionine decarboxylase: AMD1 (104614854).
- L-Arginine <=> Urea + L-Ornithine. L-Arginine + H2O <=> L-Ornithine + Urea (R00551, EC 3.5.3.1). Catalysed by arginase: 104618191.
- L-Arginine <=> L-Citrulline. 2 L-Arginine + 4 Oxygen + 3 NADPH + 3 H+ <=> 2 Nitric oxide + 2 L-Citrulline + 3 NADP+ + 4 H2O (R00557, EC 1.14.13.39). Catalysed by nitric-oxide synthase, inducible: NOS2 (104627554).
- L-Arginine <=> Agmatine. L-Arginine <=> Agmatine + CO2 (R00566, EC 4.1.1.19). Catalysed by arginine decarboxylase: AZIN2 (104618687).
- Propanoyl-CoA <=> (S)-Methylmalonyl-CoA. ATP + Propanoyl-CoA + HCO3- <=> ADP + Orthophosphate + (S)-Methylmalonyl-CoA (R01859, EC 6.4.1.3). Catalysed by propionyl-CoA carboxylase beta subunit: PCCB (104621543).
- Isocitrate <=> 2-Oxoglutarate. Isocitrate + NAD+ <=> 2-Oxoglutarate + CO2 + NADH + H+ (R00709, EC 1.1.1.41). Catalysed by isocitrate dehydrogenase (NAD+): IDH3B (104619264), IDH3A (104627323).
- Isocitrate <=> Oxalosuccinate. Isocitrate + NADP+ <=> Oxalosuccinate + NADPH + H+ (R01899, EC 1.1.1.42). Catalysed by isocitrate dehydrogenase: IDH1 (104618172).
- Oxalosuccinate <=> 2-Oxoglutarate. Oxalosuccinate <=> 2-Oxoglutarate + CO2 (R00268, EC 1.1.1.42). Catalysed by isocitrate dehydrogenase: IDH1.
- (S)-Malate <=> Fumarate. (S)-Malate <=> Fumarate + H2O (R01082, EC 4.2.1.2). Catalysed by fumarate hydratase, class II: FH (104614101).
- D-Glucose 1-phosphate <=> alpha-D-Glucose 6-phosphate (R00959, EC 5.4.2.2). Catalysed by phosphoglucomutase: PGM1 (104622877); phosphoglucomutase / phosphopentomutase: PGM2 (104621805).
- alpha-D-Glucose 6-phosphate <=> beta-D-Glucose 6-phosphate (R02739, EC 5.3.1.9). Catalysed by glucose-6-phosphate isomerase: GPI (104617239).
- beta-D-Glucose 6-phosphate <=> D-Glucono-1,5-lactone 6-phosphate. beta-D-Glucose 6-phosphate + NADP+ <=> D-Glucono-1,5-lactone 6-phosphate + NADPH + H+ (R02736, EC 1.1.1.363, 1.1.1.49). Catalysed by hexose-6-phosphate dehydrogenase: 104619093.
- D-Glucono-1,5-lactone 6-phosphate <=> 6-Phospho-D-gluconate. D-Glucono-1,5-lactone 6-phosphate + H2O <=> 6-Phospho-D-gluconate (R02035, EC 3.1.1.31). Catalysed by 6-phosphogluconolactonase: PGLS (104617275); hexose-6-phosphate dehydrogenase: 104619093.
- 6-Phospho-D-gluconate <=> D-Ribulose 5-phosphate. 6-Phospho-D-gluconate + NADP+ <=> D-Ribulose 5-phosphate + CO2 + NADPH + H+ (R01528, EC 1.1.1.44). Catalysed by 6-phosphogluconate dehydrogenase: PGD (104614374).
- 6-Phospho-D-gluconate <=> D-Ribulose 5-phosphate. 6-Phospho-D-gluconate + NAD+ <=> D-Ribulose 5-phosphate + CO2 + NADH + H+ (R10221, EC 1.1.1.343). Catalysed by 6-phosphogluconate dehydrogenase: PGD.
- alpha-D-Glucose 6-phosphate <=> beta-D-Fructose 6-phosphate (R02740, EC 5.3.1.9). Catalysed by glucose-6-phosphate isomerase: GPI.
- alpha-D-Glucose 6-phosphate <=> D-Fructose 6-phosphate (R13199, EC 5.3.1.9). Catalysed by glucose-6-phosphate isomerase: GPI.
- D-Glucose 1-phosphate <=> D-Glucose 6-phosphate (R08639, EC 5.4.2.2). Catalysed by phosphoglucomutase: PGM1.
- D-Glucose 6-phosphate <=> D-Glucose. ATP + D-Glucose <=> ADP + D-Glucose 6-phosphate (R00299, EC 2.7.1.1, 2.7.1.2). Catalysed by hexokinase: 104620301, HKDC1 (104621577), HK1 (104628395); glucokinase: GCK (104626588).
- D-Glucono-1,5-lactone <=> D-Gluconic acid. D-Glucono-1,5-lactone + H2O <=> D-Gluconic acid (R01519, EC 3.1.1.17). Catalysed by gluconolactonase: 104614947, 104617116.
- D-Gluconic acid <=> 6-Phospho-D-gluconate. ATP + D-Gluconic acid <=> ADP + 6-Phospho-D-gluconate (R01737, EC 2.7.1.12). Catalysed by gluconokinase: IDNK (104616759).
- D-Glucose 6-phosphate <=> D-Glucose. D-Glucose 6-phosphate + H2O <=> D-Glucose + Orthophosphate (R00303, EC 3.1.3.9). Catalysed by glucose-6-phosphatase: G6PC2 (104615499), G6PC3 (104624105), G6PC1 (104628715).
- D-Glucose 6-phosphate <=> D-Fructose 6-phosphate (R00771, EC 5.3.1.9). Catalysed by glucose-6-phosphate isomerase: GPI.
- 1D-myo-Inositol 3-phosphate <=> myo-Inositol. 1D-myo-Inositol 3-phosphate + H2O <=> myo-Inositol + Orthophosphate (R01187, EC 3.1.3.25). Catalysed by myo-inositol-1(or 4)-monophosphatase: IMPA1 (104617740), IMPA2 (104624648).
- Starch <=> D-Glucose 1-phosphate. Starch + Orthophosphate <=> Amylose + D-Glucose 1-phosphate (R02111, EC 2.4.1.1). Catalysed by glycogen phosphorylase: 104617987, PYGB (104622971); glycogen debranching enzyme: AGL (104621062).
- Starch <=> Maltose + Dextrin. Starch <=> Dextrin + Maltose (R02112, EC 3.2.1.1). Catalysed by alpha-amylase: 104613845, 104614273.
- Maltodextrin <=> Maltose. Maltodextrin + H2O <=> Maltose (R11262, EC 3.2.1.1). Catalysed by alpha-amylase: 104613845, 104614273.
- Succinate <=> Succinyl-CoA. GTP + Succinate + CoA <=> GDP + Orthophosphate + Succinyl-CoA (R00432, EC 6.2.1.4). Catalysed by succinyl-CoA synthetase alpha subunit: SUCLG1 (104620429); succinyl-CoA synthetase beta subunit: SUCLA2 (104614622), SUCLG2 (104621958).
- Succinate <=> Succinyl-CoA. ITP + Succinate + CoA <=> IDP + Orthophosphate + Succinyl-CoA (R00727, EC 6.2.1.4). Catalysed by succinyl-CoA synthetase alpha subunit: SUCLG1; succinyl-CoA synthetase beta subunit: SUCLA2, SUCLG2.
- Succinate <=> Fumarate. Quinone + Succinate <=> Hydroquinone + Fumarate (R02164, EC 1.3.5.1). Catalysed by succinate dehydrogenase (ubiquinone) flavoprotein subunit: SDHA (104614309); succinate dehydrogenase (ubiquinone) iron-sulfur subunit: SDHB (104614307); succinate dehydrogenase (ubiquinone) cytochrome b560 subunit: SDHC (104616604); succinate dehydrogenase (ubiquinone) membrane anchor subunit: SDHD (104613974).
- L-Threonine <=> 2-Oxobutanoate. L-Threonine <=> 2-Oxobutanoate + Ammonia (R00996, EC 4.3.1.19). Catalysed by threonine dehydratase: 104621615.
- Fe-coproporphyrin III <=> Coproporphyrin III. Fe-coproporphyrin III + 2 H+ <=> Coproporphyrin III + Fe2+ (R11329, EC 4.99.1.9). Catalysed by protoporphyrin/coproporphyrin ferrochelatase: FECH.
- Aminofructose 6-phosphate <=> Iminoerythrose 4-phosphate. Aminofructose 6-phosphate + D-Ribose 5-phosphate <=> Iminoerythrose 4-phosphate + Sedoheptulose 7-phosphate (R06590, EC 2.2.1.1). Catalysed by transketolase: 104616552.
- Cadaverine <=> 5-Aminopentanal. Cadaverine + H2O + Oxygen <=> 5-Aminopentanal + Ammonia + Hydrogen peroxide (R06740, EC 1.4.3.21). Catalysed by primary-amine oxidase: 104626184, 104626185.
- AMP <=> ADP. ADP + H2O <=> AMP + Orthophosphate (R00122, EC 3.6.1.5). Catalysed by apyrase: ENTPD1, 104618692, ENTPD3, 104625144, 104625145.
- AMP <=> ADP. ATP + AMP <=> 2 ADP (R00127, EC 2.7.4.3). Catalysed by adenylate kinase: AK2 (104614777), AK4 (104619223), AK7 (104621152), AK5 (104624675), AK8 (104628434); adenylate kinase: AK6 (104620789); adenylate/nucleoside-diphosphate kinase: 104617895.
- AMP <=> IMP. AMP + H2O <=> IMP + Ammonia (R00181, EC 3.5.4.6). Catalysed by AMP deaminase: AMPD3 (104613771), AMPD1 (104617218).
- IMP <=> 1-(5'-Phosphoribosyl)-5-formamido-4-imidazolecarboxamide. IMP + H2O <=> 1-(5'-Phosphoribosyl)-5-formamido-4-imidazolecarboxamide (R01127, EC 3.5.4.10). Catalysed by phosphoribosylaminoimidazolecarboxamide formyltransferase / IMP cyclohydrolase: ATIC (104618128).
- IMP <=> Xanthosine 5'-phosphate. IMP + NAD+ + H2O <=> Xanthosine 5'-phosphate + NADH + H+ (R01130, EC 1.1.1.205). Catalysed by IMP dehydrogenase: 104618435.
- Xanthosine 5'-phosphate <=> Xanthine. Xanthosine 5'-phosphate + Diphosphate <=> Xanthine + 5-Phospho-alpha-D-ribose 1-diphosphate (R02142, EC 2.4.2.8). Catalysed by hypoxanthine phosphoribosyltransferase: HPRT1 (104617658), 104620183.
- Xanthosine 5'-phosphate <=> Xanthosine. Xanthosine 5'-phosphate + H2O <=> Xanthosine + Orthophosphate (R02719, EC 3.1.3.5). Catalysed by 5'-nucleotidase: 104616985, NT5C1A (104617930), NT5C2 (104619404), NT5C (104620399), 104620744, NT5M (104624506), 104628342; 5'-nucleotidase: NT5E (104628552).
- Xanthosine <=> Xanthine. Xanthosine + Orthophosphate <=> Xanthine + alpha-D-Ribose 1-phosphate (R02297, EC 2.4.2.1). Catalysed by purine-nucleoside phosphorylase: PNP (104625148).
- AMP <=> ADP. Nucleoside triphosphate + AMP <=> NDP + ADP (R00333, EC 2.7.4.10). Catalysed by nucleoside-triphosphate--adenylate kinase: AK3 (104615584).
- L-Asparagine <=> L-Aspartate. L-Asparagine + H2O <=> L-Aspartate + Ammonia (R00485, EC 3.5.1.1). Catalysed by L-asparaginase / beta-aspartyl-peptidase: ASRGL1 (104614876).
- Sulfate <=> Adenylyl sulfate. ATP + Sulfate <=> Diphosphate + Adenylyl sulfate (R00529, EC 2.7.7.4). Catalysed by 3'-phosphoadenosine 5'-phosphosulfate synthase: PAPSS2 (104622115), PAPSS1 (104622323).
- L-Asparagine <=> L-Aspartate. ATP + L-Aspartate + L-Glutamine + H2O <=> AMP + Diphosphate + L-Asparagine + L-Glutamate (R00578, EC 6.3.5.4). Catalysed by asparagine synthase (glutamine-hydrolysing): ASNS (104623662).
- N-Acetylornithine <=> L-Ornithine. N-Acetylornithine + H2O <=> Acetate + L-Ornithine (R00669, EC 3.5.1.14). Catalysed by aminoacylase: ACY1 (104622468).
- (S)-Lactate <=> Pyruvate. (S)-Lactate + NAD+ <=> Pyruvate + NADH + H+ (R00703, EC 1.1.1.27). Catalysed by L-lactate dehydrogenase: 104615096, 104616657.
- Ethanol <=> Acetaldehyde. Ethanol + NADP+ <=> Acetaldehyde + NADPH + H+ (R00746, EC 1.1.1.2). Catalysed by alcohol dehydrogenase (NADP+): AKR1A1 (104614646).
- Ethanol <=> Acetaldehyde. Ethanol + NAD+ <=> Acetaldehyde + NADH + H+ (R00754, EC 1.1.1.1). Catalysed by S-(hydroxymethyl)glutathione dehydrogenase / alcohol dehydrogenase: ADH5 (104623585); alcohol dehydrogenase 1/7: 104623007, 104623008.
- 5-Phosphoribosylamine <=> 5-Phospho-alpha-D-ribose 1-diphosphate. 5-Phosphoribosylamine + Diphosphate + L-Glutamate <=> L-Glutamine + 5-Phospho-alpha-D-ribose 1-diphosphate + H2O (R01072, EC 2.4.2.14). Catalysed by amidophosphoribosyltransferase: PPAT (104620933).
- L-Leucine <=> 4-Methyl-2-oxopentanoate. L-Leucine + 2-Oxoglutarate <=> 4-Methyl-2-oxopentanoate + L-Glutamate (R01090, EC 2.6.1.42). Catalysed by branched-chain amino acid aminotransferase: BCAT1.
- Butanoyl-CoA <=> Crotonoyl-CoA. Butanoyl-CoA + FAD <=> FADH2 + Crotonoyl-CoA (R01175, EC 1.3.3.6, 1.3.8.1, 1.3.8.7). Catalysed by acyl-CoA oxidase: ACOX3, 104623890; butyryl-CoA dehydrogenase: ACADS (104622223); acyl-CoA dehydrogenase: 104615000, 104623289; short-chain 2-methylacyl-CoA dehydrogenase: ACADSB (104628470).
- alpha-D-Glucose <=> beta-D-Glucose (R01602, EC 5.1.3.3). Catalysed by aldose 1-epimerase: GALM (104624378).
- beta-D-Glucose <=> beta-D-Glucose 6-phosphate. ATP + beta-D-Glucose <=> ADP + beta-D-Glucose 6-phosphate (R01600, EC 2.7.1.1, 2.7.1.2). Catalysed by hexokinase: 104620301, HKDC1, HK1; glucokinase: GCK.
- beta-D-Glucose <=> beta-D-Glucose 6-phosphate. beta-D-Glucose + ADP <=> beta-D-Glucose 6-phosphate + AMP (R09086, EC 2.7.1.147). Catalysed by ADP-dependent glucokinase: ADPGK (104626171).
- alpha-D-Glucose <=> alpha-D-Glucose 6-phosphate. ATP + alpha-D-Glucose <=> ADP + alpha-D-Glucose 6-phosphate (R01786, EC 2.7.1.1, 2.7.1.2). Catalysed by hexokinase: 104620301, HKDC1, HK1; glucokinase: GCK.
- (S)-3-Hydroxybutanoyl-CoA <=> Acetoacetyl-CoA. (S)-3-Hydroxybutanoyl-CoA + NAD+ <=> Acetoacetyl-CoA + NADH + H+ (R01975, EC 1.1.1.35). Catalysed by 3-hydroxyacyl-CoA dehydrogenase: HADH (104614809); enoyl-CoA hydratase / 3-hydroxyacyl-CoA dehydrogenase / 3,2-trans-enoyl-CoA isomerase: EHHADH (104621252).
- 2-Hexaprenyl-3-methyl-5-hydroxy-6-methoxy-1,4-benzoquinone <=> Ubiquinone-6. 2-Hexaprenyl-3-methyl-5-hydroxy-6-methoxy-1,4-benzoquinone + S-Adenosyl-L-methionine <=> Ubiquinone-6 + S-Adenosyl-L-homocysteine (R02175, EC 2.1.1.64). Catalysed by polyprenyldihydroxybenzoate methyltransferase / 3-demethylubiquinol 3-O-methyltransferase: COQ3.
- Bilirubin <=> Bilirubin beta-diglucuronide. 2 UDP-glucuronate + Bilirubin <=> 2 UDP + Bilirubin beta-diglucuronide (R02389, EC 2.4.1.17). Catalysed by glucuronosyltransferase: 104618802, 104628701, 104628702, 104628703.
- Bilirubin beta-diglucuronide <=> D-Urobilinogen. Bilirubin beta-diglucuronide + 2 H2O + 3 Reduced acceptor <=> D-Urobilinogen + 2 D-Glucuronate + 3 Acceptor (R04979, EC 3.2.1.31). Catalysed by beta-glucuronidase: 104625970.
- Bilirubin <=> Biliverdin. Bilirubin + NAD+ <=> Biliverdin + NADH + H+ (R02391, EC 1.3.1.24). Catalysed by biliverdin reductase: BLVRA (104621190).
- Bilirubin <=> Biliverdin. Bilirubin + NADP+ <=> Biliverdin + NADPH + H+ (R02393, EC 1.3.1.24). Catalysed by biliverdin reductase: BLVRA.
- Long-chain acyl-CoA <=> Long-chain fatty acid. Long-chain acyl-CoA + H2O <=> Long-chain fatty acid + CoA (R09450, EC 3.1.2.2). Catalysed by acyl-coenzyme A thioesterase 1/2/4: 104616528, 104618344, 104621272; acyl-coenzyme A thioesterase 7: ACOT7 (104617575).
- Long-chain acyl-CoA <=> Long-chain alcohol. Long-chain acyl-CoA + 2 NADPH + 2 H+ <=> Long-chain alcohol + 2 NADP+ + CoA (R10104, EC 1.2.1.84). Catalysed by alcohol-forming fatty acyl-CoA reductase: FAR1 (104622592), 104627794.
- (S)-3-Hydroxybutanoyl-CoA <=> Crotonoyl-CoA. (S)-3-Hydroxybutanoyl-CoA <=> Crotonoyl-CoA + H2O (R03026, EC 4.2.1.17). Catalysed by enoyl-CoA hydratase / 3-hydroxyacyl-CoA dehydrogenase / 3,2-trans-enoyl-CoA isomerase: EHHADH; enoyl-CoA hydratase / long-chain 3-hydroxyacyl-CoA dehydrogenase: HADHA (104614692).
- (S)-2-Methylbutanoyl-CoA <=> 2-Methylbut-2-enoyl-CoA. (S)-2-Methylbutanoyl-CoA + Acceptor <=> 2-Methylbut-2-enoyl-CoA + Reduced acceptor (R03172, EC 1.3.8.1, 1.3.8.5, 1.3.8.7). Catalysed by butyryl-CoA dehydrogenase: ACADS; acyl-CoA dehydrogenase: 104615000, 104623289; short-chain 2-methylacyl-CoA dehydrogenase: ACADSB.
- Links (S)-2-Methylbutanoyl-CoA and CoA. (S)-2-Methylbutanoyl-CoA + Enzyme N6-(dihydrolipoyl)lysine <=> CoA + [Dihydrolipoyllysine-residue (2-methylpropanoyl)transferase] S-(2-methylbutanoyl)dihydrolipoyllysine (R03174, EC 2.3.1.168). Catalysed by 2-oxoisovalerate dehydrogenase E2 component (dihydrolipoyl transacylase): DBT (104614532).
- Calcidiol <=> Vitamin D3. Calcidiol + [Oxidized NADPH---hemoprotein reductase] + H2O <=> Vitamin D3 + [Reduced NADPH---hemoprotein reductase] + Oxygen (R03611, EC 1.14.14.24). Catalysed by vitamin D 25-hydroxylase: 104620107.
- 5-Phosphoribosylamine <=> 5'-Phosphoribosylglycinamide. ATP + 5-Phosphoribosylamine + Glycine <=> ADP + Orthophosphate + 5'-Phosphoribosylglycinamide (R04144, EC 6.3.4.13). Catalysed by phosphoribosylamine--glycine ligase / phosphoribosylglycinamide formyltransferase / phosphoribosylformylglycinamidine cyclo-ligase: GART (104625314), 104625315.
- 5'-Phosphoribosylglycinamide <=> 5'-Phosphoribosyl-N-formylglycinamide. 10-Formyltetrahydrofolate + 5'-Phosphoribosylglycinamide <=> Tetrahydrofolate + 5'-Phosphoribosyl-N-formylglycinamide (R04325, EC 2.1.2.2). Catalysed by phosphoribosylamine--glycine ligase / phosphoribosylglycinamide formyltransferase / phosphoribosylformylglycinamidine cyclo-ligase: GART, 104625315.
- 2-(Formamido)-N1-(5'-phosphoribosyl)acetamidine <=> Aminoimidazole ribotide. ATP + 2-(Formamido)-N1-(5'-phosphoribosyl)acetamidine <=> ADP + Orthophosphate + Aminoimidazole ribotide (R04208, EC 6.3.3.1). Catalysed by phosphoribosylamine--glycine ligase / phosphoribosylglycinamide formyltransferase / phosphoribosylformylglycinamidine cyclo-ligase: GART, 104625315.
- 1-(5-Phospho-D-ribosyl)-5-amino-4-imidazolecarboxylate <=> Aminoimidazole ribotide. 1-(5-Phospho-D-ribosyl)-5-amino-4-imidazolecarboxylate <=> Aminoimidazole ribotide + CO2 (R04209, EC 4.1.1.21). Catalysed by phosphoribosylaminoimidazole carboxylase / phosphoribosylaminoimidazole-succinocarboxamide synthase: PAICS (104614437).
- 1-(5-Phospho-D-ribosyl)-5-amino-4-imidazolecarboxylate <=> 1-(5'-Phosphoribosyl)-5-amino-4-(N-succinocarboxamide)-imidazole. ATP + 1-(5-Phospho-D-ribosyl)-5-amino-4-imidazolecarboxylate + L-Aspartate <=> ADP + Orthophosphate + 1-(5'-Phosphoribosyl)-5-amino-4-(N-succinocarboxamide)-imidazole (R04591, EC 6.3.2.6). Catalysed by phosphoribosylaminoimidazole carboxylase / phosphoribosylaminoimidazole-succinocarboxamide synthase: PAICS.
- 1-(5'-Phosphoribosyl)-5-amino-4-(N-succinocarboxamide)-imidazole <=> 1-(5'-Phosphoribosyl)-5-amino-4-imidazolecarboxamide. 1-(5'-Phosphoribosyl)-5-amino-4-(N-succinocarboxamide)-imidazole <=> Fumarate + 1-(5'-Phosphoribosyl)-5-amino-4-imidazolecarboxamide (R04559, EC 4.3.2.2). Catalysed by adenylosuccinate lyase: ADSL (104614275).
- 1-(5'-Phosphoribosyl)-5-amino-4-imidazolecarboxamide <=> 1-(5'-Phosphoribosyl)-5-formamido-4-imidazolecarboxamide. 10-Formyltetrahydrofolate + 1-(5'-Phosphoribosyl)-5-amino-4-imidazolecarboxamide <=> Tetrahydrofolate + 1-(5'-Phosphoribosyl)-5-formamido-4-imidazolecarboxamide (R04560, EC 2.1.2.3). Catalysed by phosphoribosylaminoimidazolecarboxamide formyltransferase / IMP cyclohydrolase: ATIC.
- (2S,3S)-3-Hydroxy-2-methylbutanoyl-CoA <=> 2-Methylacetoacetyl-CoA. (2S,3S)-3-Hydroxy-2-methylbutanoyl-CoA + NAD+ <=> 2-Methylacetoacetyl-CoA + NADH + H+ (R04203, EC 1.1.1.35). Catalysed by 3-hydroxyacyl-CoA dehydrogenase: HADH; enoyl-CoA hydratase / 3-hydroxyacyl-CoA dehydrogenase / 3,2-trans-enoyl-CoA isomerase: EHHADH.
- (2S,3S)-3-Hydroxy-2-methylbutanoyl-CoA <=> 2-Methylbut-2-enoyl-CoA. (2S,3S)-3-Hydroxy-2-methylbutanoyl-CoA <=> 2-Methylbut-2-enoyl-CoA + H2O (R04204, EC 4.2.1.17). Catalysed by enoyl-CoA hydratase / 3-hydroxyacyl-CoA dehydrogenase / 3,2-trans-enoyl-CoA isomerase: EHHADH; enoyl-CoA hydratase / long-chain 3-hydroxyacyl-CoA dehydrogenase: HADHA.
- 1,7-Dimethylxanthine <=> 5-Acetylamino-6-formylamino-3-methyluracil (R07940, EC 2.3.1.5). Catalysed by arylamine N-acetyltransferase: 104623649, 104623650, 104623651.
- 1,7-Dimethylxanthine <=> 1,7-Dimethyluric acid. 1,7-Dimethylxanthine + Oxygen + H2O <=> 1,7-Dimethyluric acid + Hydrogen peroxide (R07977, EC 1.17.3.2). Catalysed by xanthine dehydrogenase/oxidase: XDH (104627501).
- alpha-D-Glucose <=> alpha-D-Glucose 6-phosphate. alpha-D-Glucose + ADP <=> alpha-D-Glucose 6-phosphate + AMP (R09085, EC 2.7.1.147). Catalysed by ADP-dependent glucokinase: ADPGK.
- Very-long-chain (3R)-3-hydroxyacyl-CoA <=> Very-long-chain 3-oxoacyl-CoA. Very-long-chain (3R)-3-hydroxyacyl-CoA + NADP+ <=> Very-long-chain 3-oxoacyl-CoA + NADPH + H+ (R10826, EC 1.1.1.330). Catalysed by 17beta-estradiol 17-dehydrogenase / very-long-chain 3-oxoacyl-CoA reductase: HSD17B12 (104619732).
- Very-long-chain (3R)-3-hydroxyacyl-CoA <=> Very-long-chain trans-2,3-dehydroacyl-CoA. Very-long-chain (3R)-3-hydroxyacyl-CoA <=> Very-long-chain trans-2,3-dehydroacyl-CoA + H2O (R10827, EC 4.2.1.134). Catalysed by very-long-chain (3R)-3-hydroxyacyl-CoA dehydratase: HACD4 (104614033), HACD3 (104619313), HACD1 (104620345), HACD2 (104622919).
- Very-long-chain trans-2,3-dehydroacyl-CoA <=> Very-long-chain acyl-CoA. Very-long-chain acyl-CoA + NADP+ <=> Very-long-chain trans-2,3-dehydroacyl-CoA + NADPH + H+ (R10828, EC 1.3.1.93). Catalysed by very-long-chain enoyl-CoA reductase: 104621026, TECR (104621069).
- UDP-glucose <=> D-Glucose 1-phosphate. UDP-glucose + H2O <=> UMP + D-Glucose 1-phosphate (R00287, EC 3.6.1.9). Catalysed by ectonucleotide pyrophosphatase/phosphodiesterase family member 1/3: 104614417, 104623575.
- UDP-glucose <=> D-Glucose 1-phosphate. UTP + D-Glucose 1-phosphate <=> Diphosphate + UDP-glucose (R00289, EC 2.7.7.9). Catalysed by UTP--glucose-1-phosphate uridylyltransferase: UGP2 (104625404).
- UDP-glucose <=> Amylose. UDP-glucose + Amylose <=> UDP + Amylose (R00292, EC 2.4.1.11). Catalysed by glycogen synthase: GYS2 (104618074); glycogenin: 104615164, GYG1 (104628285).
- D-Fructose <=> D-Fructose 6-phosphate. ATP + D-Fructose <=> ADP + D-Fructose 6-phosphate (R00760, EC 2.7.1.1). Catalysed by hexokinase: 104620301, HKDC1, HK1.
- Sucrose <=> D-Fructose. Sucrose + H2O <=> D-Fructose + D-Glucose (R00801, EC 3.2.1.20). Catalysed by lysosomal alpha-glucosidase: 104616542; neutral alpha-glucosidase C: GANC (104625461).
- (S)-3-Methyl-2-oxopentanoic acid + Enzyme N6-(lipoyl)lysine <=> [Dihydrolipoyllysine-residue (2-methylpropanoyl)transferase] S-(2-methylbutanoyl)dihydrolipoyllysine + CO2 (R04225, EC 1.2.4.4). Catalysed by 2-oxoisovalerate dehydrogenase E1 component subunit beta: BCKDHB (104623941).
- Enzyme N6-(dihydrolipoyl)lysine + NAD+ <=> Enzyme N6-(lipoyl)lysine + NADH + H+ (R07618, EC 1.8.1.4). Catalysed by dihydrolipoyl dehydrogenase: DLD.

Other genes on the map:
- PDHX (104619108): pyruvate dehydrogenase protein X component, mitochondrial [K13997]
- BPNT2 (104615230): inositol monophosphatase 3 [K15759; EC 3.1.3.7]

The pathway described above: Biosynthesis of secondary metabolites - Phaethon lepturus (White-tailed tropicbird)
KEGG pathway plet01110

Modules complete in this genome:
- C10-C20 isoprenoid biosynthesis, non-plant eukaryotes (M00367)
